1095685.4 (emmamglass/PATHGENN): Streptomycin biosynthesis
Organism: Neisseria meningitidis M7124
6 reactions and 10 genes.
The model file names no subsystems; reactions are grouped by the subsystem or pathway that their identifiers have in BiGG, VMH, KEGG or MetaCyc, so a group may be only a fragment of its pathway.
Gene identifiers with a prefix, such as pkt:AT984_10380, appear to be sequence matches in KEGG and can belong to other species.

reaction | equation | compartment | EC | gene rule | PMID
rxn34232_c: Hexokinase | D-Glucose + ATP <-> ADP + H+ + D-glucose-6-phosphate | cytosol | 2.7.1.1, 2.7.1.2 | pkt:AT984_10380 or nme:NMB1390 | -
rxn28001_c: Myo-Inositol-1(Or 4)-Monophosphatase | Inositol 3-phosphate + H2O -> Phosphate + L-Inositol | cytosol | 3.1.3.25 | nmp:NMBB_1491 or nma:NMA0529 | -
rxn33715_c: Dttp:Alpha-D-Glucose-1-Phosphate Thymidylyltransferase | Glucose-1-phosphate + TTP <-> PPi + dTDPglucose | cytosol | 2.7.7.24 | nmc:NMC0046 | -
rxn33182_c: Dtdp-Glucose 4,6-Dehydratase | dTDPglucose -> dTDP-4-oxo-6-deoxy-D-glucose + H2O | cytosol | 4.2.1.46 | nmd:NMBG2136_0064 or nmc:NMC0047 | -
rxn02000_c: dTDP-4-dehydro-6-deoxy-D-glucose 3,5-epimerase | dTDP-4-oxo-6-deoxy-D-glucose <-> dTDP-4-oxo-L-rhamnose | cytosol | 5.1.3.13 | nmm:NMBM01240149_0080 or nmc:NMC0045 | -
rxn32259_c: Dtdp-4-Dehydrorhamnose Reductase | NADPH + H+ + dTDP-4-oxo-L-rhamnose <-> dTDP-rhamnose + NADP | cytosol | 1.1.1.133 | nmp:NMBB_0853 | -

Genes: pkt:AT984_10380, nme:NMB1390, nmd:NMBG2136_0064, nmc:NMC0047, nmm:NMBM01240149_0080, nmc:NMC0045, nmp:NMBB_0853, nmp:NMBB_1491, nma:NMA0529, nmc:NMC0046